Lactobacillus taiwanensis strain 111u (Tjmoutinho/Lactobacillus): Glycine, serine and threonine metabolism
Organism: Lactobacillus taiwanensis
7 reactions and 10 genes.
The model file names no subsystems; reactions are grouped by the subsystem or pathway that their identifiers have in BiGG, VMH, KEGG or MetaCyc, so a group may be only a fragment of its pathway.

- ATP + L-Aspartate <=> ADP + 4-Phospho-L-aspartate in the cytosol. ATP:L-aspartate 4-phosphotransferase (EC 2.7.2.4), encoded by 508451_._15_._peg_._499 or 508451_._15_._peg_._842.
- NADPH + H+ + 4-Phospho-L-aspartate => NADP + Phosphate + L-Aspartate4-semialdehyde in the cytosol. L-Aspartate-4-semialdehyde:NADP+ oxidoreductase (phosphorylating) (EC 1.2.1.11), encoded by 508451_._15_._peg_._849 or 508451_._15_._peg_._849.
- ATP + Glycerate <=> ADP + H+ + 3-Phosphoglycerate in the cytosol. ATP:(R)-glycerate 3-phosphotransferase (EC 2.7.1.31), encoded by 508451_._15_._peg_._496 or (508451_._15_._peg_._678 or 508451_._15_._peg_._760).
- NADP + Choline <=> NADPH + H+ + Betaine aldehyde in the cytosol. rxn12191 (EC 1.1.1.-, 1.1.1.1), encoded by 508451_._15_._peg_._1835 or 508451_._15_._peg_._294 or 508451_._15_._peg_._322.
- NAD + Choline <=> NADH + H+ + Betaine aldehyde in the cytosol. choline dehydrogenase (EC 1.1.1.1), encoded by 508451_._15_._peg_._1835 or 508451_._15_._peg_._294 or 508451_._15_._peg_._322.
- S-Adenosyl-homocysteine + H+ + Sarcosine => S-Adenosyl-L-methionine + Glycine in the cytosol. S-Adenosyl-L-methionine:glycine N-methyltransferase (EC 2.1.1.156, 2.1.1.162, 2.1.1.20), no gene assigned.
- H2O + Glycine + 5-10-Methylenetetrahydrofolate <=> L-Serine + Tetrahydrofolate in the cytosol. 5,10-Methylenetetrahydrofolate:glycine hydroxymethyltransferase (EC 2.1.2.1), encoded by 508451_._15_._peg_._879.